Riboflavin metabolism in Lentilactobacillus parabuchneri
Subsystem of Lactobacillus parabuchneri strain FAM21838 (Tjmoutinho/Lactobacillus), a genome-scale metabolic model of Lentilactobacillus parabuchneri. It holds 8 reactions and 6 genes.
The model file names no subsystems; reactions are grouped by the subsystem or pathway that their identifiers have in BiGG, VMH, KEGG or MetaCyc, so a group may be only a fragment of its pathway.

reaction | equation | compartment | EC | gene rule | PMID
D-ribulose 5-phosphate formate-lyase (L-3,4-dihydroxybutan-2-one 4-phosphate-forming) | D-Ribulose5-phosphate → Formate + H+ + 3-4-dihydroxy-2-butanone4-phosphate | cytosol | 4.1.99.12 | 152331_._18_._peg_._37 and 152331_._18_._peg_._37 | -
5-amino-6-(D-ribitylamino)uracil butanedionetransferase | 4--1-D-Ribitylamino-5-aminouracil + 3-4-dihydroxy-2-butanone4-phosphate ⇌ 2 H2O + Phosphate + H+ + 6-7-Dimethyl-8--1-D-ribityllumazine | cytosol | 2.5.1.78 | 152331_._18_._peg_._36 | -
6,7-Dimethyl-8-(1-D-ribityl)lumazine:6,7-dimethyl-8-(1-D-ribityl)lumazine 2,3-butanediyltransferase | H+ + 2 6-7-Dimethyl-8--1-D-ribityllumazine → Riboflavin + 4--1-D-Ribitylamino-5-aminouracil | cytosol | 2.5.1.9 | 152331_._18_._peg_._38 | -
ATP:riboflavin 5'-phosphotransferase | ATP + Riboflavin ⇌ ADP + FMN + H+ | cytosol | 2.7.1.26 | 152331_._18_._peg_._2259 and 152331_._18_._peg_._2259 | -
ATP:FMN adenylyltransferase | ATP + FMN → PPi + FAD | cytosol | 2.7.7.2 | 152331_._18_._peg_._2259 and 152331_._18_._peg_._2259 | -
GTP 7,8-8,9-dihydrolase (diphosphate-forming) | 3 H2O + GTP → PPi + Formate + 3 H+ + 2,5-Diamino-6-(5'-phosphoribosylamino)-4-pyrimidineone | cytosol | 3.5.4.25 | 152331_._18_._peg_._37 | -
2,5-Diamino-6-hydroxy-4-(5-phosphoribosylamino)-pyrimidine 2-aminohydrolase | H2O + H+ + 2,5-Diamino-6-(5'-phosphoribosylamino)-4-pyrimidineone → NH3 + 5-Amino-6--5-phosphoribosylaminouracil | cytosol | 3.5.4.26 | (152331_._18_._peg_._39 and 152331_._18_._peg_._39) or 152331_._18_._peg_._1351 | -
5-amino-6-(5-phosphoribitylamino)uracil:NADP+ 1'-oxidoreductase | NADP + 5-Amino-6--5-phosphoribitylaminouracil ⇌ NADPH + H+ + 5-Amino-6--5-phosphoribosylaminouracil | cytosol | 1.1.1.193 | 152331_._18_._peg_._39 or 152331_._18_._peg_._39 | -